Organism: Haemophilus influenzae R2846
Category: Metabolite Pathway / Metabolic
Propagated by homology from SMP0001907

Summary:
PreQ0 or 7-cyano-7-carbaguanine is biosynthesized by degrading GTP. GTP first interacts with water through a GTP cyclohydrolase resulting in the release of a formate, a hydrogen ion and a 7,8-dihydroneopterin 3'-triphosphate. The latter compound then interacts with water through a 6-carboxy-5,6,7,8-tetrahydropterin synthase resulting in a acetaldehyde, triphosphate, 2 hydrogen ion and 6-carboxy-5,6,7,8-tetrahydropterin. The latter compound then reacts spontaneously with a hydrogen ion resulting in the release of a ammonium molecule and a 7-carboxy-7-deazaguanine. This compound then interacts with ATP and ammonium through 7-cyano-7-deazaguanine synthase resulting in the release of water, phosphate, ADP, hydrogen ion and a 7-cyano-7-carbaguanine. The degradation of 7-cyano-7-deazaguanine can lead to produce a preQ1 or a queuine by reacting with 3 hydrogen ions and 2 NADPH through a 7-cyano-7-deazaguanine reductase. PreQ1 then interacts with a guanine 34 in tRNA through a tRNA-guanine transglycosylase resulting in a release of a guanine and a 7-aminomethyl-7-deazaguanosine 34 in tRNA. This nucleic acid then interacts with SAM through a S-adenosylmethionine tRNA ribosyltransferase-isomerase resulting in a release of a hydrogen ion, L-methionine, adenine and an epoxyqueuosine

Pathway: PreQ0 Metabolism (SMP0462483)